PWY-8086-GS in an organism or community that the file does not name
Subsystem of GCA_000011065.1 (dienerlab/2026_strain_course), a genome-scale metabolic model of an organism or community that the file does not name. It holds 16 reactions and 14 genes.

reaction | equation | compartment | EC | gene rule | PMID
rxn00248_c0: (S)-malate:NAD+ oxidoreductase | NAD + L-Malate <-> H+ + NADH + Oxaloacetate | cytosol | 1.1.1.37 | AE015928_1_4014 | -
rxn00499_c0: (S)-Lactate:NAD+ oxidoreductase | NAD + L-Lactate <-> Pyruvate + H+ + NADH | cytosol | 1.1.1.27 | AE015928_1_4574 | -
rxn00602_c0: (R)-Methylmalonyl-CoA CoA-carbonylmutase | L-methylmalonyl-CoA <-> Succinyl-CoA | cytosol | 5.4.99.2 | AE015928_1_2147 | -
rxn09174_c0: Propanoyl-CoA: succinate CoA-transferase | Succinate + Propionyl-CoA <-> Succinyl-CoA + Propionate | cytosol | 2.8.3.27 | AE015928_1_3271 | -
rxn00799_c0: (S)-malate hydro-lyase (fumarate-forming) | L-Malate <-> H2O + Fumarate | cytosol | 4.2.1.2 | AE015928_1_2315 or AE015928_1_2812 | -
rxn08527_c0: fumarate reductase | Fumarate + Menaquinol 8 -> Succinate + Menaquinone 8 | cytosol | 1.3.5.1 | AE015928_1_3262 | -
rxn09272_c0: fumarate reductase complex (i.e. FRD, involved in anaerobic respiration, repressed in aerobic respiration) | Succinate + Ubiquinone-8 -> Fumarate + Ubiquinol-8 | cytosol | 1.3.5.1 | AE015928_1_3262 | -
rxn08528_c0: fumarate reductase | Fumarate + 2-Demethylmenaquinol 8 -> Succinate + 2-Demethylmenaquinone 8 | cytosol | 1.3.5.1 | AE015928_1_3262 | -
rxn09417_c0: Succinic dehydrogenase | Succinate + Ubiquinone-6 -> Fumarate + Ubiquinol-6 | cytosol | 1.3.5.1 | AE015928_1_3262 | -
rxn10619_c0: fumarate reductase | Fumarate + Menaquinol6 -> Succinate + Menaquinone6 | cytosol | 1.3.5.1 | AE015928_1_3262 | -
rxn13706_c0: succinate dehydrogenase (menaquinol 7:0 proton) | Fumarate [cytosol] + mql7 [extracellular space] <-> Succinate [cytosol] + Menaquinone 7 [extracellular space] | several | 1.3.5.1 | AE015928_1_3262 | -
rxn13707_c0: succinate dehydrogenase (methylmenaquinol 7: 0proton) | Fumarate [cytosol] + methymenaquinol 7 [extracellular space] -> Succinate [cytosol] + methylmenaquinone 7 [extracellular space] | several | 1.3.5.1 | AE015928_1_3262 | -
rxn01996_c0: Methylmalonyl-CoA epimerase | L-methylmalonyl-CoA <-> D-methylmalonyl-CoA | cytosol | 5.1.99.1 | - | -
rxn02228_c0: 3-Mercaptolactate:NAD+ oxidoreductase | NAD + 3-Mercaptolactate <-> H+ + NADH + Mercaptopyruvate | cytosol | 1.1.1.27 | AE015928_1_4574 | -
rxn02459_c0: 3-(3,5-Diiodo-4-hydroxyphenyl)lactate:NAD+ oxidoreductase | NAD + 3-(3,5-Diiodo-4-hydroxyphenyl)lactate <-> H+ + NADH + 3,5-Diiodo-4-hydroxyphenylpyruvate | cytosol | 1.1.1.37 | AE015928_1_4014 | -
rxn15539_c0: methylmalonyl-CoA carboxy-lyase | H+ + L-methylmalonyl-CoA -> CO2 + Propionyl-CoA | cytosol | 4.1.1.9 | ((AE015928_1_1487 or AE015928_1_1729 or AE015928_1_1966) and (AE015928_1_1732 or AE015928_1_1739)) or AE015928_1_2842 or AE015928_1_3443 | -

Genes: AE015928_1_4014, AE015928_1_4574, AE015928_1_2147, AE015928_1_2315, AE015928_1_2812, AE015928_1_3262, AE015928_1_3271, AE015928_1_1487, AE015928_1_1729, AE015928_1_1966, AE015928_1_1732, AE015928_1_1739, AE015928_1_2842, AE015928_1_3443